KBase model GCF_000021045.1: Phenylalanine metabolism
Organism: Azotobacter vinelandii DJ
11 reactions and 24 genes.
The model file names no subsystems; reactions are grouped by the subsystem or pathway that their identifiers have in BiGG, VMH, KEGG or MetaCyc, so a group may be only a fragment of its pathway.

- H2O + H+ + 2-Phenylacetamide ⇌ NH3 + PACT in the cytosol. 2-phenylacetamide amidohydrolase (EC 3.5.1.4), encoded by AVIN_RS18305.
- NADH + O2 + H+ + (E)-Cinnamate → NAD + cis-3-(3-Carboxyethenyl)-3,5-cyclohexadiene-1,2-diol in the cytosol. trans-Cinnamate,NADH:oxygen oxidoreductase (2,3-hydroxylating) (EC 1.14.12.19), encoded by AVIN_RS19190.
- NAD + cis-3-(3-Carboxyethenyl)-3,5-cyclohexadiene-1,2-diol ⇌ NADH + H+ + 2,3-dihydroxicinnamic acid in the cytosol. (2E)-3-(cis-5,6-dihydroxycyclohexa-1,3-dien-1-yl)prop-2-enoate:NAD+ oxidoreductase (EC 1.3.1.87), encoded by AVIN_RS19185.
- O2 + L-Phenylalanine + Tetrahydrobiopterin → H2O + L-Tyrosine + Dihydrobiopterin in the cytosol. L-Phenylalanine,tetrahydrobiopterin:oxygen oxidoreductase (4-hydroxylating) (EC 1.14.16.1), encoded by AVIN_RS15755.
- NADH + O2 + H+ + Phenylpropanoate → NAD + cis-3-(3-carboxyethyl)-3,5-cyclohexadiene-1,2-diol in the cytosol. 3-phenylpropanoate,NADH:oxygen oxidoreductase (2,3-hydroxylating) (EC 1.14.12.19), encoded by AVIN_RS19190 or AVIN_RS19200.
- NAD + cis-3-(3-carboxyethyl)-3,5-cyclohexadiene-1,2-diol ⇌ NADH + H+ + 2,3-Dihydroxyphenylpropanoate in the cytosol. 3-(cis-5,6-dihydroxycyclohexa-1,3-dien-1-yl)propanoate:NAD+ oxidoreductase (EC 1.3.1.87), encoded by AVIN_RS19185.
- NAD + 4 H+ + (3S)-3-Hydroxyadipyl-CoA ⇌ NADH + 3-Oxoadipyl-CoA in the cytosol. (S)-3-hydroxyacyl-CoA:NAD+ oxidoreductase (EC 1.1.1.157, 1.1.1.35), encoded by AVIN_RS06590 and AVIN_RS07965 and AVIN_RS07535 and AVIN_RS15355 and AVIN_RS23565 and AVIN_RS06180 and AVIN_RS03430.
- Pyruvate + Acetaldehyde ⇌ 4-Hydroxy-2-oxovalerate in the cytosol. 4-hydroxy-2-oxopentanoate pyruvate-lyase (acetaldehyde-forming) (EC 4.1.3.39), encoded by AVIN_RS04025 and AVIN_RS13975 and AVIN_RS19160 and AVIN_RS06920.
- H2O + Oxopent-4-enoate → 4-Hydroxy-2-oxovalerate in the cytosol. 2-oxopent-4-enoate hydratase (EC 4.2.1.80), encoded by AVIN_RS06910 and AVIN_RS19175.
- 2-Oxoglutarate + L-Phenylalanine ⇌ L-Glutamate + Phenylpyruvate in the cytosol. L-Phenylalanine:2-oxoglutarate aminotransferase (EC 2.6.1.1, 2.6.1.5, 2.6.1.57), encoded by AVIN_RS09225 or (AVIN_RS05880 and AVIN_RS07260) or AVIN_RS09225.
- O2 + Phenylpyruvate → CO2 + 2-Hydroxyphenylacetate in the cytosol. Phenylpyruvate:oxygen oxidoreductase (hydroxylating,decarboxylating) (EC 1.13.11.27), encoded by AVIN_RS15800 and AVIN_RS17355 and AVIN_RS22935.